1529.18 (emmamglass/ProbioticsAndWomensHealth): genome-scale metabolic model of Clostridium cadaveris
File 1529.18.sbml in the GitHub repository emmamglass/ProbioticsAndWomensHealth.

The model has 977 reactions, 1057 metabolites and 1040 genes. Metabolites by compartment: cytosol 1009, extracellular 48.
The model file names no subsystems; reactions are grouped by the subsystem or pathway that their identifiers have in BiGG, VMH, KEGG or MetaCyc, so a group may be only a fragment of its pathway.

Subsystems (reactions, genes):
- Reactions with no subsystem: 85, 154
- Purine metabolism: 79, 106
- Pyrimidine metabolism: 63, 60
- Exchange and demand reactions: 49, 0
- Transport: 42, 0
- Porphyrin and chlorophyll metabolism: 39, 51
- Fatty acid biosynthesis: 35, 21
- Glycolysis / Gluconeogenesis: 26, 46
- Cysteine and methionine metabolism: 25, 36
- Arginine and proline metabolism: 24, 40
- Glycine, serine and threonine metabolism: 22, 28
- Glycerophospholipid metabolism: 19, 34
- Amino sugar and nucleotide sugar metabolism: 18, 32
- Nicotinate and nicotinamide metabolism: 17, 22
- One carbon pool by folate: 16, 14
- Phenylalanine, tyrosine and tryptophan biosynthesis: 16, 23
- Alanine, aspartate and glutamate metabolism: 15, 23
- Galactose metabolism: 13, 23
- Pentose phosphate pathway: 13, 31
- Lysine biosynthesis: 12, 32
- Terpenoid backbone biosynthesis: 12, 14
- Ubiquinone and other terpenoid-quinone biosynthesis: 12, 15
- Methane metabolism: 11, 14
- Phenylalanine metabolism: 11, 26
- Pyruvate metabolism: 10, 23
- Fructose and mannose metabolism: 10, 26
- Starch and sucrose metabolism: 10, 16
- Riboflavin metabolism: 10, 13
- Thiamine metabolism: 9, 10
- Pantothenate and CoA biosynthesis: 9, 7
- Butanoate metabolism: 9, 14
- Drug metabolism - other enzymes: 8, 11
- Glyoxylate and dicarboxylate metabolism: 8, 17
- Tryptophan metabolism: 8, 10
- Selenocompound metabolism: 8, 22
- Propanoate metabolism: 8, 17
- Chloroalkane and chloroalkene degradation: 8, 10
- Valine, leucine and isoleucine degradation: 8, 4
- Glycerolipid metabolism: 8, 19
- Folate biosynthesis: 7, 7
- Histidine metabolism: 6, 9
- Pentose and glucuronate interconversions: 6, 7
- Peptidoglycan biosynthesis: 6, 11
- Vitamin B6 metabolism: 6, 3
- Nitrogen metabolism: 5, 14
- Lysine degradation: 5, 5
- Fatty Acid Degradation: 5, 14
- Chlorocyclohexane and chlorobenzene degradation: 5, 2
- Ascorbate and aldarate metabolism: 4, 9
- Sulfur metabolism: 4, 5
- Lipopolysaccharide biosynthesis: 4, 4
- Aminobenzoate degradation: 4, 6
- Glutathione metabolism: 4, 9
- Biotin metabolism: 4, 4
- beta-Alanine metabolism: 4, 4
- D-Glutamine and D-glutamate metabolism: 4, 5
- Benzoate degradation: 3, 4
- D-Alanine metabolism: 3, 5
- Monoterpenoid biosynthesis: 3, 1
- Limonene and pinene degradation: 3, 4
- Sphingolipid metabolism: 3, 7
- Drug metabolism - cytochrome P450: 3, 2
- Valine, leucine and isoleucine biosynthesis: 3, 2
- Phosphonate and phosphinate metabolism: 3, 6
- Fatty acid elongation: 2, 3
- Streptomycin biosynthesis: 2, 8
- C5-Branched dibasic acid metabolism: 2, 3
- Synthesis and degradation of ketone bodies: 2, 1
- Tyrosine metabolism: 2, 5
- Carbon fixation in photosynthetic organisms: 2, 8
- Citrate cycle (TCA cycle): 2, 7
- Aminoacyl-tRNA biosynthesis: 2, 3
- Taurine and hypotaurine metabolism: 2, 5
- Phenylpropanoid biosynthesis: 2, 2
- Ether lipid metabolism: 2, 4
- Naphthalene degradation: 2, 4
- Styrene degradation: 2, 3
- Arachidonic acid metabolism: 2, 2
- Inositol phosphate metabolism: 2, 4
- Cyanoamino acid metabolism: 2, 1
- cyanate degradation: 1, 2
- molybdenum cofactor biosynthesis: 1, 3
- Xylene degradation: 1, 2
- Carbon fixation pathways in prokaryotes: 1, 1
- Geraniol degradation: 1, 1
- superpathway of seleno-compound metabolism: 1, 3
- Biosynthesis of ansamycins: 1, 7
- Penicillin and cephalosporin biosynthesis: 1, 1
- Polyketide sugar unit biosynthesis: 1, 1
- Steroid hormone biosynthesis: 1, 3
- Glycosphingolipid biosynthesis - ganglio series: 1, 5
- Biosynthesis of unsaturated fatty acids: 1, 5
- acetyl-CoA fermentation to butanoate II: 1, 2
- fatty acid beta-oxidation II (peroxisome): 1, 6
- Metabolism of xenobiotics by cytochrome P450: 1, 2
- Retinol metabolism: 1, 2
- Caprolactam degradation: 1, 2
- citrate lyase activation: 1, 2
- ribose phosphorylation: 1, 1
- enterobacterial common antigen biosynthesis: 1, 1
- glycerol degradation V: 1, 4
- lactose degradation II: 1, 2
- pyruvate fermentation to acetate and lactate I: 1, 1
- superpathway of cytosolic glycolysis (plants), pyruvate dehydrogenase and TCA cycle: 1, 1
- S-methyl-5'-thioadenosine degradation III: 1, 2
- Tropane, piperidine and pyridine alkaloid biosynthesis: 1, 1
- N-Glycan biosynthesis: 1, 1
- L-methionine biosynthesis IV (archaea): 1, 0
- L-lysine fermentation to acetate and butanoate: 1, 0
- nitrite-dependent anaerobic methane oxidation: 1, 0
- nitrogen fixation II (flavodoxin): 1, 0
- L-lysine biosynthesis I: 1, 0
- iron reduction and absorption: 1, 0

Biomass reaction Biomass Reaction: 0.4 Protein biosynthesis + 0.15 RNA transcription + 0.05 DNA replication + 0.05 Lipid + 0.2 Cofactor Pool + 20 H2O + 20 ATP => Biomass + 20 ADP + 20 Phosphate